Nucleotide Metabolism in an organism or community that the file does not name
Subsystem of SRR9274845.asm1 (Gibbons-Lab/2021_microbiome_course_data), a genome-scale metabolic model of an organism or community that the file does not name. It holds 44 reactions and 15 genes.
The model file names no subsystems; reactions are grouped by the subsystem or pathway that their identifiers have in BiGG, VMH, KEGG or MetaCyc, so a group may be only a fragment of its pathway.

1. Adenylate kinase (Inorganic triphosphate) (ADK2), EC 2.7.4.3
   AMP + Inorganic triphosphate <=> ADP + Diphosphate  (cytosol)
   Genes: k141_50_66

2. Adenylate kinase (Inorganic triphosphate) (ADK2_1)
   AMP + Inorganic triphosphate <=> ADP + Diphosphate  (cytosol)
   Genes: k141_50_66

3. NCAIR synthetase and NCAIR mutase (AIRC4)
   5-amino-1-(5-phospho-D-ribosyl)imidazole + ATP + Bicarbonate => 5-amino-1-(5-phospho-D-ribosyl)imidazole-4-carboxylate + ADP + H+ + Phosphate  (cytosol)
   Genes: k141_82_54

4. Aspartate carbamoyltransferase (ASPCT_2)
   L-Aspartate + Carbamoyl phosphate => N-Carbamoyl-L-aspartate + H+ + Phosphate  (cytosol)
   Genes: k141_22_109

5. ATP pyridoxal 5'-phosphotransferase (ATPX5P)
   ATP + Pyridoxamine => ADP + Pyridoxamine 5'-phosphate + H+  (cytosol)
   Genes: k141_107_152

6. DTTP cytidine 5'-phosphotransferase (CDDTPP)
   Cytidine + DTTP <=> CMP + DTDP + H+  (cytosol)
   Genes: k141_77_18

7. CMP deaminase (CMPDAi), EC 3.5.4.12
   CMP + H2O + H+ => Ammonium + UMP  (cytosol)
   Genes: k141_112_75 or k141_134_107

8. CTP synthase  NH3 (CTPS1), EC 6.3.4.2
   ATP + Ammonium + UTP => ADP + CTP + 2 H+ + Phosphate  (cytosol)
   Genes: k141_63_4

9. Cytidine kinase (ATP) (CYTDK1_1)
   ATP + Cytidine => ADP + CMP + H+  (cytosol)
   Genes: k141_77_18

10. Cytidine kinase (GTP) (CYTDK2_1)
   Cytidine + GTP => CMP + GDP + H+  (cytosol)
   Genes: k141_77_18

11. Cytidylate kinase (dCMP,dGTP) (CYTK11_1)
   Cytidine + DGTP <=> CMP + DGDP + H+  (cytosol)
   Genes: k141_77_18

12. DATP cytidine 5'-phosphotransferase (DACTPP)
   Cytidine + DATP => CMP + DADP + H+  (cytosol)
   Genes: k141_77_18

13. DATP uridine 5'-phosphotransferase (DAUPP)
   DATP + Uridine => DADP + UMP + H+  (cytosol)
   Genes: k141_77_18

14. DCTP cytidine 5'-phosphotransferase (DCPP)
   Cytidine + DCTP => CMP + DCDP + H+  (cytosol)
   Genes: k141_77_18

15. DGTP uridine 5'-phosphotransferase (DGUPP)
   DGTP + Uridine => DGDP + UMP + H+  (cytosol)
   Genes: k141_77_18

16. Dihydoorotic acid dehydrogenase NAD (DHORD6)
   (S)-Dihydroorotate + Nicotinamide adenine dinucleotide => H+ + Nicotinamide adenine dinucleotide - reduced + Orotate  (cytosol)
   Genes: k141_22_78 and k141_22_79

17. DTTP uridine 5'-phosphotransferase (DTUPP)
   DTTP + Uridine => DTDP + UMP + H+  (cytosol)
   Genes: k141_77_18

18. DUTP cytidine 5'-phosphotransferase (DUCYTP)
   Cytidine + DUTP => CMP + DUDP + H+  (cytosol)
   Genes: k141_77_18

19. DUTP uridine 5'-phosphotransferase (DUUPP)
   DUTP + Uridine => DUDP + UMP + H+  (cytosol)
   Genes: k141_77_18

20. Glutamyl-tRNA synthetase (GLUTRS_3)
   ATP + L-Glutamate + TRNA (Glu) => AMP + L-Glutamyl-tRNA(Glu) + Diphosphate  (cytosol)
   Genes: k141_81_11

21. Nucleoside triphosphate pyrophosphorylase (ditp) (NTPP10_1)
   DITP(4-) + H2O => DIMP C10H12N4O7P + Diphosphate + H+  (cytosol)
   Genes: k141_4_265

22. Nucleoside triphosphate pyrophosphorylase (xtp) (NTPP11_1)
   H2O + XTP => Diphosphate + Xanthosine 5'-phosphate + H+  (cytosol)
   Genes: k141_4_265

23. Nucleoside triphosphate pyrophosphorylase (dgtp) (NTPP1_1)
   DGTP + H2O => DGMP + Diphosphate + H+  (cytosol)
   Genes: k141_4_265

24. Nucleoside triphosphate pyrophosphorylase (gtp) (NTPP2_1)
   GTP + H2O => GMP + Diphosphate + H+  (cytosol)
   Genes: k141_4_265

25. Nucleoside triphosphate pyrophosphorylase (utp) (NTPP8_1)
   H2O + UTP => Diphosphate + UMP + H+  (cytosol)
   Genes: k141_4_265

26. Nucleoside triphosphate pyrophosphorylase (itp) (NTPP9_1)
   H2O + ITP => IMP + Diphosphate + H+  (cytosol)
   Genes: k141_4_265

27. Purine-nucleoside phosphorylase (Adenosine) (PUNP1_1)
   Adenosine + Phosphate <=> Adenine + Alpha-D-Ribose 1-phosphate  (cytosol)
   Genes: k141_130_24

28. Purine-nucleoside phosphorylase (Deoxyadenosine) (PUNP2_1)
   Deoxyadenosine + Phosphate <=> 2-Deoxy-D-ribose 1-phosphate + Adenine  (cytosol)
   Genes: k141_130_24

29. Deoxyuridine phosphorylase (DURIPP_1)
   Deoxyuridine + Phosphate <=> 2-Deoxy-D-ribose 1-phosphate + Uracil  (cytosol)
   Genes: k141_130_24

30. Purine-nucleoside phosphorylase (Deoxyguanosine) (PUNP4_1)
   Deoxyguanosine + Phosphate <=> 2-Deoxy-D-ribose 1-phosphate + Guanine  (cytosol)
   Genes: k141_130_24

31. Purine-nucleoside phosphorylase (Deoxyinosine) (PUNP6_1)
   Deoxyinosine + Phosphate <=> 2-Deoxy-D-ribose 1-phosphate + Hypoxanthine  (cytosol)
   Genes: k141_130_24

32. Purine-nucleoside phosphorylase (Inosine) (PUNP5_1)
   Inosine + Phosphate <=> Hypoxanthine + Alpha-D-Ribose 1-phosphate  (cytosol)
   Genes: k141_130_24

33. Purine-nucleoside phosphorylase (Xanthosine) (PUNP7_1)
   Phosphate + Xanthosine <=> Alpha-D-Ribose 1-phosphate + Xanthine  (cytosol)
   Genes: k141_130_24

34. Purine-nucleoside phosphorylase (Guanosine) (PUNP3_1)
   Guanosine + Phosphate => Guanine + Alpha-D-Ribose 1-phosphate  (cytosol)
   Genes: k141_130_24

35. Thymidine kinase (ATP:thymidine) (TMDK1_1)
   ATP + Thymidine => ADP + DTMP + H+  (cytosol)
   Genes: k141_112_162

36. UTP cytidine 5'-phosphotransferase (UCPP)
   Cytidine + UTP => CMP + UDP + H+  (cytosol)
   Genes: k141_77_18

37. DCTP uridine 5'-phosphotransferase (UDCTPP)
   DCTP + Uridine => DCDP + UMP + H+  (cytosol)
   Genes: k141_77_18

38. UTP uridine 5'-phosphotransferase (UDUPP)
   Uridine + UTP => UDP + UMP + H+  (cytosol)
   Genes: k141_77_18

39. Uridine kinase (ATP:Uridine) (URIK1_1)
   ATP + Uridine => ADP + UMP + H+  (cytosol)
   Genes: k141_77_18

40. Uridine kinase (GTP:Uridine) (URIK2_1)
   GTP + Uridine => GDP + UMP + H+  (cytosol)
   Genes: k141_77_18

41. Uridine kinase (ITP:Uridine) (URIK3_1)
   ITP + Uridine => IDP + UMP + H+  (cytosol)
   Genes: k141_77_18

42. ITP cytidine 5'-phosphotransferase (UUPP)
   Cytidine + ITP => CMP + IDP + H+  (cytosol)
   Genes: k141_112_67

43. Deoxyuridine kinase (ATP:Deoxyuridine) (DURIK1_1)
   ATP + Deoxyuridine => ADP + DUMP + H+  (cytosol)
   Genes: k141_112_162

44. 5'-nucleotidase (dUMP) (NTD1_1)
   DUMP + H2O => Deoxyuridine + Phosphate  (cytosol)
   Genes: k141_112_162

Genes: k141_50_66, k141_82_54, k141_22_109, k141_107_152, k141_77_18, k141_112_75, k141_134_107, k141_63_4, k141_22_78, k141_22_79, k141_112_162, k141_130_24, k141_81_11, k141_4_265, k141_112_67